One subsystem of AGORA2 Escherichia coli BCE019 MS 13, a genome-scale metabolic model of Escherichia coli BCE019 MS 13, version 2.01: 1158 reactions (part 4 of 5).

692. beta-glucuronidase reaction product export Ketoprofen (2-(3-Benzoylphenyl)Propionic Acid), periplasmatic
   Ketoprofen (2-(3-Benzoylphenyl)Propionic Acid) [cytosol] -> Ketoprofen (2-(3-Benzoylphenyl)Propionic Acid) [periplasm]

693. Ketoprofen (2-(3-Benzoylphenyl)Propionic Acid) diffusion extracellular to periplasm
   Ketoprofen (2-(3-Benzoylphenyl)Propionic Acid) [extracellular space] <-> Ketoprofen (2-(3-Benzoylphenyl)Propionic Acid) [periplasm]

694. potassium diffusion extracellular to periplasm
   potassium [extracellular space] <-> potassium [periplasm]

695. potassium transport via uniport reversible (facilitated diffusion), periplasmatic
   potassium [periplasm] <-> potassium [cytosol]

696. potassium proton antiporter irreversible, periplasmatic
   H+ [periplasm] + potassium [cytosol] -> H+ [cytosol] + potassium [periplasm]

697. Lactulose diffusion extracellular to periplasm
   Lactulose [extracellular space] <-> Lactulose [periplasm]

698. Lactulose transport via proton symport, periplasmatic
   H+ [periplasm] + Lactulose [periplasm] <-> H+ [cytosol] + Lactulose [cytosol]

699. D-lactate diffusion extracellular to periplasm
   D-lactate [extracellular space] <-> D-lactate [periplasm]

700. D-Lactate Transport via Proton Symport, periplasmatic
   H+ [periplasm] + D-lactate [periplasm] <-> H+ [cytosol] + D-lactate [cytosol]

701. L-lactate diffusion extracellular to periplasm
   L-lactate [extracellular space] <-> L-lactate [periplasm]

702. L-Lactate Reversible Transport via Proton Symport, periplasmatic
   H+ [periplasm] + L-lactate [periplasm] <-> H+ [cytosol] + L-lactate [cytosol]

703. Lactose diffusion extracellular to periplasm
   Lactose [extracellular space] <-> Lactose [periplasm]

704. lactose transport via ABC system (import), periplasmatic
   ATP [cytosol] + H2O [cytosol] + Lactose [periplasm] -> ADP [cytosol] + H+ [cytosol] + Lactose [cytosol] + phosphate [cytosol]

705. Lactose transport via proton symport, periplasmatic
   H+ [periplasm] + Lactose [periplasm] <-> H+ [cytosol] + Lactose [cytosol]

706. L-cysteate(1-) diffusion extracellular to periplasm
   L-cysteate(1-) [extracellular space] <-> L-cysteate(1-) [periplasm]

707. L-cysteate transport via ABC system, periplasmatic
   L-cysteate(1-) [periplasm] + ATP [cytosol] + H2O [cytosol] -> L-cysteate(1-) [cytosol] + ADP [cytosol] + H+ [cytosol] + phosphate [cytosol]

708. L-leucine diffusion extracellular to periplasm
   L-leucine [extracellular space] <-> L-leucine [periplasm]

709. L-leucine transport via ABC system, periplasmatic
   ATP [cytosol] + H2O [cytosol] + L-leucine [periplasm] -> ADP [cytosol] + H+ [cytosol] + L-leucine [cytosol] + phosphate [cytosol]

710. L-leucine reversible transport via proton symport, periplasmatic
   H+ [periplasm] + L-leucine [periplasm] <-> H+ [cytosol] + L-leucine [cytosol]

711. Transport of L-Leucine via Sodium Symport, periplasmatic
   L-leucine [periplasm] + Sodium [periplasm] -> L-leucine [cytosol] + Sodium [cytosol]

712. beta-glucuronidase reaction product export Losartan-E3174/ losartan-M6, periplasmatic
   Losartan-E3174/ losartan-M6 [cytosol] -> Losartan-E3174/ losartan-M6 [periplasm]

713. Losartan-E3174/ losartan-M6 diffusion extracellular to periplasm
   Losartan-E3174/ losartan-M6 [extracellular space] <-> Losartan-E3174/ losartan-M6 [periplasm]

714. Losartan-N1-glucuronide diffusion extracellular to periplasm
   Losartan-N1-glucuronide [extracellular space] <-> Losartan-N1-glucuronide [periplasm]

715. Glucuronate transport in via proton symport Losartan-N1-glucuronide, periplasmatic
   H+ [periplasm] + Losartan-N1-glucuronide [periplasm] -> H+ [cytosol] + Losartan-N1-glucuronide [cytosol]

716. Losartan-M4 (glucuronide derivative) diffusion extracellular to periplasm
   Losartan-M4 (glucuronide derivative) [extracellular space] <-> Losartan-M4 (glucuronide derivative) [periplasm]

717. Glucuronate transport in via proton symport Losartan-M4 (glucuronide derivative), periplasmatic
   H+ [periplasm] + Losartan-M4 (glucuronide derivative) [periplasm] -> H+ [cytosol] + Losartan-M4 (glucuronide derivative) [cytosol]

718. Losartan-N2-glucuronide / Losartan-M7 diffusion extracellular to periplasm
   Losartan-N2-glucuronide / Losartan-M7 [extracellular space] <-> Losartan-N2-glucuronide / Losartan-M7 [periplasm]

719. Glucuronate transport in via proton symport Losartan-N2-glucuronide / Losartan-M7, periplasmatic
   H+ [periplasm] + Losartan-N2-glucuronide / Losartan-M7 [periplasm] -> H+ [cytosol] + Losartan-N2-glucuronide / Losartan-M7 [cytosol]

720. beta-glucuronidase reaction product export Losartan, periplasmatic
   Losartan [cytosol] -> Losartan [periplasm]

721. Losartan diffusion extracellular to periplasm
   Losartan [extracellular space] <-> Losartan [periplasm]

722. Glycodeoxycholic Acid diffusion extracellular to periplasm
   Glycodeoxycholic Acid [extracellular space] <-> Glycodeoxycholic Acid [periplasm]

723. Maltohexaose diffusion extracellular to periplasm
   Maltohexaose [extracellular space] <-> Maltohexaose [periplasm]

724. maltohexaose transport via ABC system, periplasmatic
   ATP [cytosol] + H2O [cytosol] + Maltohexaose [periplasm] -> ADP [cytosol] + H+ [cytosol] + Maltohexaose [cytosol] + phosphate [cytosol]

725. maltotriose diffusion extracellular to periplasm
   maltotriose [extracellular space] <-> maltotriose [periplasm]

726. Maltotriose transport via ABC system, periplasmatic, EC 3.6.3
   ATP [cytosol] + H2O [cytosol] + maltotriose [periplasm] -> ADP [cytosol] + H+ [cytosol] + maltotriose [cytosol] + phosphate [cytosol]

727. Maltose diffusion extracellular to periplasm
   Maltose [extracellular space] <-> Maltose [periplasm]

728. maltose transport via ABC system, periplasmatic, EC 3.6.3.19
   ATP [cytosol] + H2O [cytosol] + Maltose [periplasm] -> ADP [cytosol] + H+ [cytosol] + Maltose [cytosol] + phosphate [cytosol]

729. maltose transport via PEP:Pyr PTS, periplasmatic
   Maltose [periplasm] + Phosphoenolpyruvate [cytosol] -> Maltose 6-phosphate [cytosol] + Pyruvate [cytosol]

730. (S)-malate(2-) diffusion extracellular to periplasm
   L-malate [extracellular space] <-> L-malate [periplasm]

731. Malate transport via proton symport (2 H), periplasmatic
   2 H+ [periplasm] + L-malate [periplasm] -> 2 H+ [cytosol] + L-malate [cytosol]

732. L-malate reversible transport via proton symport, periplasmatic
   H+ [periplasm] + L-malate [periplasm] <-> H+ [cytosol] + L-malate [cytosol]

733. D-Mannose 6-phosphate diffusion extracellular to periplasm
   D-Mannose 6-phosphate [extracellular space] <-> D-Mannose 6-phosphate [periplasm]

734. Mannose-6-phosphate transport via phosphate antiport, periplasmatic
   D-Mannose 6-phosphate [periplasm] + 2 phosphate [cytosol] -> D-Mannose 6-phosphate [cytosol] + 2 phosphate [periplasm]

735. mannotriose (beta-1,4) diffusion extracellular to periplasm
   mannotriose (beta-1,4) [extracellular space] <-> mannotriose (beta-1,4) [periplasm]

736. mannotriose transport via ABC transporter, periplasmatic
   ATP [cytosol] + H2O [cytosol] + mannotriose (beta-1,4) [periplasm] -> ADP [cytosol] + H+ [cytosol] + mannotriose (beta-1,4) [cytosol] + phosphate [cytosol]

737. D-Mannose diffusion extracellular to periplasm
   D-Mannose [extracellular space] <-> D-Mannose [periplasm]

738. mannose transport via ABC transporter, periplasmatic
   ATP [cytosol] + H2O [cytosol] + D-Mannose [periplasm] -> ADP [cytosol] + H+ [cytosol] + D-Mannose [cytosol] + phosphate [cytosol]

739. D-mannose transport via PEP:Pyr PTS, periplasmatic
   D-Mannose [periplasm] + Phosphoenolpyruvate [cytosol] -> D-Mannose 6-phosphate [cytosol] + Pyruvate [cytosol]

740. Midazolam-Glucuronide diffusion extracellular to periplasm
   Midazolam-Glucuronide [extracellular space] <-> Midazolam-Glucuronide [periplasm]

741. Glucuronate transport in via proton symport Midazolam-glucuronide, periplasmatic
   H+ [periplasm] + Midazolam-Glucuronide [periplasm] -> H+ [cytosol] + Midazolam-Glucuronide [cytosol]

742. Midazolam Glucuronide diffusion extracellular to periplasm
   Midazolam Glucuronide [extracellular space] <-> Midazolam Glucuronide [periplasm]

743. Glucuronate transport in via proton symport Midazolam Glucuronide, periplasmatic
   H+ [periplasm] + Midazolam Glucuronide [periplasm] -> H+ [cytosol] + Midazolam Glucuronide [cytosol]

744. beta-glucuronidase reaction product export Midazolam, periplasmatic
   Midazolam [cytosol] -> Midazolam [periplasm]

745. Midazolam diffusion extracellular to periplasm
   Midazolam [extracellular space] <-> Midazolam [periplasm]

746. Melibiose diffusion extracellular to periplasm
   Melibiose [extracellular space] <-> Melibiose [periplasm]

747. Melibiose transport in via symport, reversible, periplasmatic
   H+ [periplasm] + Melibiose [periplasm] <-> H+ [cytosol] + Melibiose [cytosol]

748. methanol diffusion extracellular to periplasm
   methanol [extracellular space] <-> methanol [periplasm]

749. Methanol Diffusion, periplasmatic
   methanol [periplasm] <-> methanol [cytosol]

750. L-methionyl-L-alanine diffusion extracellular to periplasm
   L-methionyl-L-alanine [extracellular space] <-> L-methionyl-L-alanine [periplasm]

751. L-methionyl-L-alanine transport via ABC system, periplasmatic
   ATP [cytosol] + H2O [cytosol] + L-methionyl-L-alanine [periplasm] -> ADP [cytosol] + H+ [cytosol] + L-methionyl-L-alanine [cytosol] + phosphate [cytosol]

752. L-methionine-R-sulfoxide diffusion extracellular to periplasm
   L-methionine-R-sulfoxide [extracellular space] <-> L-methionine-R-sulfoxide [periplasm]

753. L-methionine R-oxide transport via ABC system, periplasmatic
   ATP [cytosol] + H2O [cytosol] + L-methionine-R-sulfoxide [periplasm] -> ADP [cytosol] + H+ [cytosol] + L-methionine-R-sulfoxide [cytosol] + phosphate [cytosol]

754. L-Methionine Sulfoxide diffusion extracellular to periplasm
   L-Methionine Sulfoxide [extracellular space] <-> L-Methionine Sulfoxide [periplasm]

755. L-methionine S-oxide transport via ABC system, periplasmatic
   ATP [cytosol] + H2O [cytosol] + L-Methionine Sulfoxide [periplasm] -> ADP [cytosol] + H+ [cytosol] + L-Methionine Sulfoxide [cytosol] + phosphate [cytosol]

756. D-Methionine diffusion extracellular to periplasm
   D-Methionine [extracellular space] <-> D-Methionine [periplasm]

757. D-methionine transport via ABC system, periplasmatic
   ATP [cytosol] + H2O [cytosol] + D-Methionine [periplasm] -> ADP [cytosol] + H+ [cytosol] + D-Methionine [cytosol] + phosphate [cytosol]

758. L-methionine diffusion extracellular to periplasm
   L-methionine [extracellular space] <-> L-methionine [periplasm]

759. L-methionine transport via ABC system, periplasmatic
   ATP [cytosol] + H2O [cytosol] + L-methionine [periplasm] -> ADP [cytosol] + H+ [cytosol] + L-methionine [cytosol] + phosphate [cytosol]

760. magnesium diffusion extracellular to periplasm
   magnesium [extracellular space] <-> magnesium [periplasm]

761. magnesium transport via ABC system, periplasmatic
   ATP [cytosol] + H2O [cytosol] + magnesium [periplasm] -> ADP [cytosol] + H+ [cytosol] + magnesium [cytosol] + phosphate [cytosol]

762. magnesium transport in/out via permease (no H+), periplasmatic
   magnesium [cytosol] <-> magnesium [periplasm]

763. Misonidazole Glucuronide diffusion extracellular to periplasm
   Misonidazole Glucuronide [extracellular space] <-> Misonidazole Glucuronide [periplasm]

764. Glucuronate transport in via proton symport Misonidazole Glucuronide, periplasmatic
   H+ [periplasm] + Misonidazole Glucuronide [periplasm] -> H+ [cytosol] + Misonidazole Glucuronide [cytosol]

765. beta-glucuronidase reaction product export Misonidazole, periplasmatic
   Misonidazole [cytosol] -> Misonidazole [periplasm]

766. Misonidazole diffusion extracellular to periplasm
   Misonidazole [extracellular space] <-> Misonidazole [periplasm]

767. Menaquinone Secretion/ Uptake (Menaquinone 8), periplasmatic
   Menaquinone 8 [cytosol] <-> Menaquinone 8 [periplasm]

768. Menaquinone 8 diffusion extracellular to periplasm
   Menaquinone 8 [extracellular space] <-> Menaquinone 8 [periplasm]

769. Mn2+ diffusion extracellular to periplasm
   Mn2+ [extracellular space] <-> Mn2+ [periplasm]

770. manganese transport in via proton symport, periplasmatic
   H+ [periplasm] + Mn2+ [periplasm] -> H+ [cytosol] + Mn2+ [cytosol]

771. D-Mannitol diffusion extracellular to periplasm
   D-Mannitol [extracellular space] <-> D-Mannitol [periplasm]

772. mannitol transport via PEP:Pyr PTS, periplasmatic
   D-Mannitol [periplasm] + Phosphoenolpyruvate [cytosol] -> D-Mannitol 1-phosphate [cytosol] + Pyruvate [cytosol]

773. 3-(n-Morpholino)Propanesulfonic Acid diffusion extracellular to periplasm
   3-(n-Morpholino)Propanesulfonic Acid [extracellular space] <-> 3-(n-Morpholino)Propanesulfonic Acid [periplasm]

774. MOPS transport via ABC system, periplasmatic
   ATP [cytosol] + H2O [cytosol] + 3-(n-Morpholino)Propanesulfonic Acid [periplasm] -> ADP [cytosol] + H+ [cytosol] + 3-(n-Morpholino)Propanesulfonic Acid [cytosol] + phosphate [cytosol]

775. Menaquinone 7 secretion, periplasmatic
   Menaquinone 7 [cytosol] -> Menaquinone 7 [periplasm]

776. Menaquinone 7 diffusion extracellular to periplasm
   Menaquinone 7 [extracellular space] <-> Menaquinone 7 [periplasm]

777. Morphine 3-Glucuronide diffusion extracellular to periplasm
   Morphine 3-Glucuronide [extracellular space] <-> Morphine 3-Glucuronide [periplasm]

778. Glucuronate transport in via proton symport Morphine 3-Glucuronide, periplasmatic
   H+ [periplasm] + Morphine 3-Glucuronide [periplasm] -> H+ [cytosol] + Morphine 3-Glucuronide [cytosol]

779. Morphine 6-Glucuronide diffusion extracellular to periplasm
   Morphine 6-Glucuronide [extracellular space] <-> Morphine 6-Glucuronide [periplasm]

780. Glucuronate transport in via proton symport Morphine 6-Glucuronide, periplasmatic
   H+ [periplasm] + Morphine 6-Glucuronide [periplasm] -> H+ [cytosol] + Morphine 6-Glucuronide [cytosol]

781. beta-glucuronidase reaction product export Morphine, periplasmatic
   Morphine [cytosol] -> Morphine [periplasm]

782. Morphine diffusion extracellular to periplasm
   Morphine [extracellular space] <-> Morphine [periplasm]

783. methanesulfonate diffusion extracellular to periplasm
   methanesulfonate [extracellular space] <-> methanesulfonate [periplasm]

784. methanesulfonate transport via ABC system (periplasm), periplasmatic
   ATP [cytosol] + H2O [cytosol] + methanesulfonate [periplasm] -> ADP [cytosol] + H+ [cytosol] + methanesulfonate [cytosol] + phosphate [cytosol]

785. Transport of Thf, Extracellular , periplasmatic
   5-Methyltetrahydrofolate [cytosol] -> 5-Methyltetrahydrofolate [periplasm]

786. Metronidazole Beta-D-Glucuronide diffusion extracellular to periplasm
   Metronidazole Beta-D-Glucuronide [extracellular space] <-> Metronidazole Beta-D-Glucuronide [periplasm]

787. Glucuronate transport in via proton symport Metronidazole Beta-D-Glucuronide, periplasmatic
   H+ [periplasm] + Metronidazole Beta-D-Glucuronide [periplasm] -> H+ [cytosol] + Metronidazole Beta-D-Glucuronide [cytosol]

788. beta-glucuronidase reaction product export Metronidazole, periplasmatic
   Metronidazole [cytosol] -> Metronidazole [periplasm]

789. Metronidazole diffusion extracellular to periplasm
   Metronidazole [extracellular space] <-> Metronidazole [periplasm]

790. Sodium diffusion extracellular to periplasm
   Sodium [extracellular space] <-> Sodium [periplasm]

791. Nicotinic acid transport by proton symport reversible, periplasmatic
   H+ [cytosol] + Nicotinate [cytosol] <-> H+ [periplasm] + Nicotinate [periplasm]

792. Nicotinate diffusion extracellular to periplasm
   Nicotinate [extracellular space] <-> Nicotinate [periplasm]

793. Sodium Proton Antiporter (H:Na Is 1:1), periplasmatic
   H+ [periplasm] + Sodium [cytosol] <-> H+ [cytosol] + Sodium [periplasm]

794. Nicotinamide transport by proton symport reversible, periplasmatic
   H+ [cytosol] + Nicotinamide [cytosol] <-> H+ [periplasm] + Nicotinamide [periplasm]

795. Nicotinamide diffusion extracellular to periplasm
   Nicotinamide [extracellular space] <-> Nicotinamide [periplasm]

796. Nitrosochloramphenicol diffusion extracellular to periplasm
   Nitrosochloramphenicol [extracellular space] <-> Nitrosochloramphenicol [periplasm]

797. Transport of Ammonium ion, periplasmatic
   Ammonium [periplasm] <-> Ammonium [cytosol]

798. Ammonium diffusion extracellular to periplasm
   Ammonium [extracellular space] <-> Ammonium [periplasm]

799. NMN diffusion extracellular to periplasm
   NMN [extracellular space] <-> NMN [periplasm]

800. NMN permease, periplasmatic
   NMN [periplasm] -> NMN [cytosol]

801. Nitrite diffusion extracellular to periplasm
   Nitrite [extracellular space] <-> Nitrite [periplasm]

802. nitrite transport in via proton symport, irreversible, periplasmatic
   H+ [periplasm] + Nitrite [periplasm] -> H+ [cytosol] + Nitrite [cytosol]

803. nitrate transport in via nitrite antiport, periplasmatic
   Nitrite [cytosol] + Nitrate [periplasm] -> Nitrite [periplasm] + Nitrate [cytosol]

804. Nitrate diffusion extracellular to periplasm
   Nitrate [extracellular space] <-> Nitrate [periplasm]

805. nitrate transport via ABC system, periplasmatic, EC 3.6.3.26
   ATP [cytosol] + H2O [cytosol] + Nitrate [periplasm] -> ADP [cytosol] + H+ [cytosol] + Nitrate [cytosol] + phosphate [cytosol]

806. nitrate transport in via proton symport, periplasmatic
   H+ [periplasm] + Nitrate [periplasm] -> H+ [cytosol] + Nitrate [cytosol]

807. Nisoldipine (M5) Glucuronide diffusion extracellular to periplasm
   Nisoldipine (M5) Glucuronide [extracellular space] <-> Nisoldipine (M5) Glucuronide [periplasm]

808. Glucuronate transport in via proton symport Nisoldipine (M5) Glucuronide, periplasmatic
   H+ [periplasm] + Nisoldipine (M5) Glucuronide [periplasm] -> H+ [cytosol] + Nisoldipine (M5) Glucuronide [cytosol]

809. beta-glucuronidase reaction product export Nisoldipine (M5), periplasmatic
   Nisoldipine (M5) [cytosol] -> Nisoldipine (M5) [periplasm]

810. Nisoldipine (M5) diffusion extracellular to periplasm
   Nisoldipine (M5) [extracellular space] <-> Nisoldipine (M5) [periplasm]

811. Norverapamil Glucuronide diffusion extracellular to periplasm
   Norverapamil Glucuronide [extracellular space] <-> Norverapamil Glucuronide [periplasm]

812. Glucuronate transport in via proton symport Norverapamil Glucuronide, periplasmatic
   H+ [periplasm] + Norverapamil Glucuronide [periplasm] -> H+ [cytosol] + Norverapamil Glucuronide [cytosol]

813. Norverapamil diffusion extracellular to periplasm
   Norverapamil [extracellular space] <-> Norverapamil [periplasm]

814. Nitrazepam, Benzalin, Neozepam diffusion extracellular to periplasm
   Nitrazepam, Benzalin, Neozepam [extracellular space] <-> Nitrazepam, Benzalin, Neozepam [periplasm]

815. N-Hydroxylated Phenacetin Glucuronide diffusion extracellular to periplasm
   N-Hydroxylated Phenacetin Glucuronide [extracellular space] <-> N-Hydroxylated Phenacetin Glucuronide [periplasm]

816. Glucuronate transport in via proton symport N-Hydroxylated Phenacetin Glucuronide, periplasmatic
   N-Hydroxylated Phenacetin Glucuronide [periplasm] + H+ [periplasm] -> N-Hydroxylated Phenacetin Glucuronide [cytosol] + H+ [cytosol]

817. beta-glucuronidase reaction product export N-Hydroxylated Phenacetin, periplasmatic
   N-Hydroxylated Phenacetin [cytosol] -> N-Hydroxylated Phenacetin [periplasm]

818. N-Hydroxylated Phenacetin diffusion extracellular to periplasm
   N-Hydroxylated Phenacetin [extracellular space] <-> N-Hydroxylated Phenacetin [periplasm]

819. O2 transport in via diffusion, periplasmatic
   O2 [periplasm] -> O2 [cytosol]

820. O2 diffusion extracellular to periplasm
   O2 [extracellular space] <-> O2 [periplasm]

821. octadecanoate (n-C18:0) diffusion extracellular to periplasm
   octadecanoate (n-C18:0) [extracellular space] <-> octadecanoate (n-C18:0) [periplasm]

822. Octadecanoate transport via proton symport, periplasmatic
   H+ [periplasm] + octadecanoate (n-C18:0) [periplasm] -> H+ [cytosol] + octadecanoate (n-C18:0) [cytosol]

823. O-Desmethylepigalantamine Glucuronide diffusion extracellular to periplasm
   O-Desmethylepigalantamine Glucuronide [extracellular space] <-> O-Desmethylepigalantamine Glucuronide [periplasm]

824. Glucuronate transport in via proton symport O-Desmethylepigalantamine Glucuronide, periplasmatic
   H+ [periplasm] + O-Desmethylepigalantamine Glucuronide [periplasm] -> H+ [cytosol] + O-Desmethylepigalantamine Glucuronide [cytosol]

825. beta-glucuronidase reaction product export O-Desmethylepigalantamine, periplasmatic
   O-Desmethylepigalantamine [cytosol] -> O-Desmethylepigalantamine [periplasm]

826. O-Desmethylepigalantamine diffusion extracellular to periplasm
   O-Desmethylepigalantamine [extracellular space] <-> O-Desmethylepigalantamine [periplasm]

827. O-Desmethylgalantamine Glucuronide diffusion extracellular to periplasm
   O-Desmethylgalantamine Glucuronide [extracellular space] <-> O-Desmethylgalantamine Glucuronide [periplasm]

828. Glucuronate transport in via proton symport O-Desmethylgalantamine Glucuronide, periplasmatic
   H+ [periplasm] + O-Desmethylgalantamine Glucuronide [periplasm] -> H+ [cytosol] + O-Desmethylgalantamine Glucuronide [cytosol]

829. beta-glucuronidase reaction product export O-Desmethylgalantamine, periplasmatic
   O-Desmethylgalantamine [cytosol] -> O-Desmethylgalantamine [periplasm]

830. O-Desmethylgalantamine diffusion extracellular to periplasm
   O-Desmethylgalantamine [extracellular space] <-> O-Desmethylgalantamine [periplasm]

831. Etravarine Monohydroxylated Glucuronide (M7) diffusion extracellular to periplasm
   Etravarine Monohydroxylated Glucuronide (M7) [extracellular space] <-> Etravarine Monohydroxylated Glucuronide (M7) [periplasm]

832. Glucuronate transport in via proton symport Etravarine Monohydroxylated Glucuronide (M7), periplasmatic
   H+ [periplasm] + Etravarine Monohydroxylated Glucuronide (M7) [periplasm] -> H+ [cytosol] + Etravarine Monohydroxylated Glucuronide (M7) [cytosol]

833. beta-glucuronidase reaction product export Etravarine Monohydroxylated (M1  M2  M3), periplasmatic
   Etravarine Monohydroxylated (M1, M2, M3) [cytosol] -> Etravarine Monohydroxylated (M1, M2, M3) [periplasm]

834. Etravarine Monohydroxylated (M1, M2, M3) diffusion extracellular to periplasm
   Etravarine Monohydroxylated (M1, M2, M3) [extracellular space] <-> Etravarine Monohydroxylated (M1, M2, M3) [periplasm]

835. Phenobarbital O-Glucuronide diffusion extracellular to periplasm
   Phenobarbital O-Glucuronide [extracellular space] <-> Phenobarbital O-Glucuronide [periplasm]

836. Glucuronate transport in via proton symport Phenobarbital O-Glucuronide, periplasmatic
   H+ [periplasm] + Phenobarbital O-Glucuronide [periplasm] -> H+ [cytosol] + Phenobarbital O-Glucuronide [cytosol]

837. beta-glucuronidase reaction product export P-Hydroxyphenobarbital, periplasmatic
   P-Hydroxyphenobarbital [cytosol] -> P-Hydroxyphenobarbital [periplasm]

838. P-Hydroxyphenobarbital diffusion extracellular to periplasm
   P-Hydroxyphenobarbital [extracellular space] <-> P-Hydroxyphenobarbital [periplasm]

839. Oxalate secretion by diffusion, periplasmatic
   oxalate(2-) [cytosol] -> oxalate(2-) [periplasm]

840. oxalate(2-) diffusion extracellular to periplasm
   oxalate(2-) [extracellular space] <-> oxalate(2-) [periplasm]

841. phenylacetate diffusion extracellular to periplasm
   phenylacetate [extracellular space] <-> phenylacetate [periplasm]

842. phenylacetate transport in via proton symporter, periplasmatic
   H+ [periplasm] + phenylacetate [periplasm] <-> H+ [cytosol] + phenylacetate [cytosol]

843. Lead diffusion extracellular to periplasm
   Lead [extracellular space] <-> Lead [periplasm]

844. Lead (Pb+2) ABC transporter, periplasmatic
   ATP [cytosol] + H2O [cytosol] + Lead [cytosol] -> ADP [cytosol] + H+ [cytosol] + Lead [periplasm] + phosphate [cytosol]

845. p-Cresol diffusion extracellular to periplasm
   p-Cresol [extracellular space] <-> p-Cresol [periplasm]

846. p-cresol transport via proton symport, periplasmatic
   H+ [periplasm] + p-Cresol [periplasm] <-> H+ [cytosol] + p-Cresol [cytosol]

847. Protoheme diffusion extracellular to periplasm
   Protoheme [extracellular space] <-> Protoheme [periplasm]

848. Heme transport via ABC system, periplasmatic
   ATP [cytosol] + H2O [cytosol] + Protoheme [periplasm] -> ADP [cytosol] + H+ [cytosol] + Protoheme [cytosol] + phosphate [cytosol]

849. L-phenylalanine diffusion extracellular to periplasm
   L-phenylalanine [extracellular space] <-> L-phenylalanine [periplasm]

850. L-phenylalanine transport via proton symport, periplasmatic
   H+ [periplasm] + L-phenylalanine [periplasm] -> H+ [cytosol] + L-phenylalanine [cytosol]

851. Transport of L-Phenylalanine  via Diffusion, periplasmatic
   L-phenylalanine [periplasm] <-> L-phenylalanine [cytosol]

852. 3-(3-Hydroxyphenyl)Propionate Glucuronide diffusion extracellular to periplasm
   3-(3-Hydroxyphenyl)Propionate Glucuronide [extracellular space] <-> 3-(3-Hydroxyphenyl)Propionate Glucuronide [periplasm]

853. Glucuronate transport in via proton symport 3-(3-Hydroxyphenyl)Propionate Glucuronide, periplasmatic
   H+ [periplasm] + 3-(3-Hydroxyphenyl)Propionate Glucuronide [periplasm] -> H+ [cytosol] + 3-(3-Hydroxyphenyl)Propionate Glucuronide [cytosol]

854. beta-glucuronidase reaction product export 3-(3-hydroxyphenyl)propionate, periplasmatic
   p-hydroxyphenylpropionic acid [cytosol] -> p-hydroxyphenylpropionic acid [periplasm]

855. p-hydroxyphenylpropionic acid diffusion extracellular to periplasm
   p-hydroxyphenylpropionic acid [extracellular space] <-> p-hydroxyphenylpropionic acid [periplasm]

856. Phenacetin Glucuronide diffusion extracellular to periplasm
   Phenacetin Glucuronide [extracellular space] <-> Phenacetin Glucuronide [periplasm]

857. Glucuronate transport in via proton symport Phenacetin Glucuronide, periplasmatic
   H+ [periplasm] + Phenacetin Glucuronide [periplasm] -> H+ [cytosol] + Phenacetin Glucuronide [cytosol]

858. Pimelate diffusion extracellular to periplasm
   Pimelate [extracellular space] <-> Pimelate [periplasm]

859. pimelate transport via diffusion, reversible, periplasmatic
   Pimelate [periplasm] <-> Pimelate [cytosol]

860. phosphate transport via ABC system, periplasmatic
   ATP [cytosol] + H2O [cytosol] + phosphate [periplasm] -> ADP [cytosol] + H+ [cytosol] + 2 phosphate [cytosol]

861. PIt6b irreversible, periplasmatic
   H+ [periplasm] + phosphate [periplasm] -> H+ [cytosol] + phosphate [cytosol]

862. PIt7ir, periplasmatic
   3 Sodium [periplasm] + phosphate [periplasm] -> 3 Sodium [cytosol] + phosphate [cytosol]

863. hydrogenphosphate diffusion extracellular to periplasm
   phosphate [extracellular space] <-> phosphate [periplasm]

864. (R)-Pantothenate diffusion extracellular to periplasm
   (R)-Pantothenate [extracellular space] <-> (R)-Pantothenate [periplasm]

865. Pantothenate sodium symporter, periplasmatic
   Sodium [periplasm] + (R)-Pantothenate [periplasm] -> Sodium [cytosol] + (R)-Pantothenate [cytosol]

866. Propionate transport via proton symport reversible, periplasmatic
   H+ [cytosol] + Propionate [cytosol] <-> H+ [periplasm] + Propionate [periplasm]

867. propionate diffusion extracellular to periplasm
   Propionate [extracellular space] <-> Propionate [periplasm]

868. Diphosphate exporter, periplasmatic
   Diphosphate [cytosol] -> Diphosphate [periplasm]

869. Diphosphate diffusion extracellular to periplasm
   Diphosphate [extracellular space] <-> Diphosphate [periplasm]

870. Phenylpropanoate diffusion extracellular to periplasm
   Phenylpropanoate [extracellular space] <-> Phenylpropanoate [periplasm]

871. 3-phenylpropionate transport via proton symport, reversible, periplasmatic
   H+ [periplasm] + Phenylpropanoate [periplasm] <-> H+ [cytosol] + Phenylpropanoate [cytosol]

872. Probenecid Acyl Beta-D-Glucuronide diffusion extracellular to periplasm
   Probenecid Acyl Beta-D-Glucuronide [extracellular space] <-> Probenecid Acyl Beta-D-Glucuronide [periplasm]

873. Glucuronate transport in via proton symport Probenecid Acyl Beta-D-Glucuronide, periplasmatic
   H+ [periplasm] + Probenecid Acyl Beta-D-Glucuronide [periplasm] -> H+ [cytosol] + Probenecid Acyl Beta-D-Glucuronide [cytosol]

874. beta-glucuronidase reaction product export Probenecid, periplasmatic
   Probenecid [cytosol] -> Probenecid [periplasm]

875. Probenecid diffusion extracellular to periplasm
   Probenecid [extracellular space] <-> Probenecid [periplasm]

876. Prontosil Glucuronide diffusion extracellular to periplasm
   Prontosil Glucuronide [extracellular space] <-> Prontosil Glucuronide [periplasm]

877. Glucuronate transport in via proton symport Prontosil Glucuronide, periplasmatic
   H+ [periplasm] + Prontosil Glucuronide [periplasm] -> H+ [cytosol] + Prontosil Glucuronide [cytosol]

878. beta-glucuronidase reaction product export Prontosil, periplasmatic
   Prontosil [cytosol] -> Prontosil [periplasm]

879. Prontosil diffusion extracellular to periplasm
   Prontosil [extracellular space] <-> Prontosil [periplasm]

880. Propranolol Glucuronide diffusion extracellular to periplasm
   Propranolol Glucuronide [extracellular space] <-> Propranolol Glucuronide [periplasm]

881. Glucuronate transport in via proton symport Propranolol Glucuronide, periplasmatic
   H+ [periplasm] + Propranolol Glucuronide [periplasm] -> H+ [cytosol] + Propranolol Glucuronide [cytosol]

882. beta-glucuronidase reaction product export Propranolol, periplasmatic
   Propranolol [cytosol] -> Propranolol [periplasm]

883. Propranolol diffusion extracellular to periplasm
   Propranolol [extracellular space] <-> Propranolol [periplasm]

884. L-proline diffusion extracellular to periplasm
   L-proline [extracellular space] <-> L-proline [periplasm]

885. Transport of Proline via Pat4, periplasmatic
   L-proline [periplasm] <-> L-proline [cytosol]

886. L-proline transport via ABC system, periplasmatic
   ATP [cytosol] + H2O [cytosol] + L-proline [periplasm] -> ADP [cytosol] + H+ [cytosol] + phosphate [cytosol] + L-proline [cytosol]

887. L proline transport in via proton symport, periplasmatic
   H+ [periplasm] + L-proline [periplasm] -> H+ [cytosol] + L-proline [cytosol]

888. Na+/Proline-L Symporter, periplasmatic
   Sodium [periplasm] + L-proline [periplasm] -> Sodium [cytosol] + L-proline [cytosol]

889. Paroxetine Mii Glucuronide diffusion extracellular to periplasm
   Paroxetine Mii Glucuronide [extracellular space] <-> Paroxetine Mii Glucuronide [periplasm]

890. Glucuronate transport in via proton symport Paroxetine Mii Glucuronide, periplasmatic
   H+ [periplasm] + Paroxetine Mii Glucuronide [periplasm] -> H+ [cytosol] + Paroxetine Mii Glucuronide [cytosol]

891. beta-glucuronidase reaction product export Paroxetine Mii, periplasmatic
   Paroxetine Mii [cytosol] -> Paroxetine Mii [periplasm]

892. Paroxetine Mii diffusion extracellular to periplasm
   Paroxetine Mii [extracellular space] <-> Paroxetine Mii [periplasm]

893. Paroxetine Mi Glucuronide diffusion extracellular to periplasm
   Paroxetine Mi Glucuronide [extracellular space] <-> Paroxetine Mi Glucuronide [periplasm]

894. Glucuronate transport in via proton symport Paroxetine Mi Glucuronide, periplasmatic
   H+ [periplasm] + Paroxetine Mi Glucuronide [periplasm] -> H+ [cytosol] + Paroxetine Mi Glucuronide [cytosol]

895. beta-glucuronidase reaction product export Paroxetine Mi, periplasmatic
   Paroxetine Mi [cytosol] -> Paroxetine Mi [periplasm]

896. Paroxetine Mi diffusion extracellular to periplasm
   Paroxetine Mi [extracellular space] <-> Paroxetine Mi [periplasm]

897. pitavastatin-glucuronide diffusion extracellular to periplasm
   pitavastatin-glucuronide [extracellular space] <-> pitavastatin-glucuronide [periplasm]

898. Glucuronate transport in via proton symport pitavastatin-glucuronide, periplasmatic
   H+ [periplasm] + pitavastatin-glucuronide [periplasm] -> H+ [cytosol] + pitavastatin-glucuronide [cytosol]

899. beta-glucuronidase reaction product export pitavastatin, periplasmatic
   pitavastatin [cytosol] -> pitavastatin [periplasm]

900. pitavastatin diffusion extracellular to periplasm
   pitavastatin [extracellular space] <-> pitavastatin [periplasm]

901. pravastatin glucuronide diffusion extracellular to periplasm
   pravastatin glucuronide [extracellular space] <-> pravastatin glucuronide [periplasm]

902. Glucuronate transport in via proton symport pravastatin glucuronide, periplasmatic
   H+ [periplasm] + pravastatin glucuronide [periplasm] -> H+ [cytosol] + pravastatin glucuronide [cytosol]

903. beta-glucuronidase reaction product export pravastatin, periplasmatic
   pravastatin [cytosol] -> pravastatin [periplasm]

904. pravastatin diffusion extracellular to periplasm
   pravastatin [extracellular space] <-> pravastatin [periplasm]

905. Pyridoxamine diffusion extracellular to periplasm
   Pyridoxamine [extracellular space] <-> Pyridoxamine [periplasm]

906. Pyridoxamine transport via ECF transporter, periplasmatic
   ATP [cytosol] + H2O [cytosol] + Pyridoxamine [periplasm] -> ADP [cytosol] + H+ [cytosol] + phosphate [cytosol] + Pyridoxamine [cytosol]

907. Pyridoxine diffusion extracellular to periplasm
   Pyridoxine [extracellular space] <-> Pyridoxine [periplasm]

908. Pyridoxine transport via ECF transporter, periplasmatic
   ATP [cytosol] + H2O [cytosol] + Pyridoxine [periplasm] -> ADP [cytosol] + H+ [cytosol] + phosphate [cytosol] + Pyridoxine [cytosol]

909. Pyridoxal diffusion extracellular to periplasm
   Pyridoxal [extracellular space] <-> Pyridoxal [periplasm]

910. Pyridoxal transport via ECF transporter, periplasmatic
   ATP [cytosol] + H2O [cytosol] + Pyridoxal [periplasm] -> ADP [cytosol] + H+ [cytosol] + phosphate [cytosol] + Pyridoxal [cytosol]

911. Lactam N-Glucuronide Of R406 diffusion extracellular to periplasm
   Lactam N-Glucuronide Of R406 [extracellular space] <-> Lactam N-Glucuronide Of R406 [periplasm]

912. Glucuronate transport in via proton symport Lactam N-Glucuronide Of R406, periplasmatic
   H+ [periplasm] + Lactam N-Glucuronide Of R406 [periplasm] -> H+ [cytosol] + Lactam N-Glucuronide Of R406 [cytosol]

913. beta-glucuronidase reaction product export R406, periplasmatic
   R406 [cytosol] -> R406 [periplasm]

914. R406 diffusion extracellular to periplasm
   R406 [extracellular space] <-> R406 [periplasm]

915. Glucuronide R529 diffusion extracellular to periplasm
   Glucuronide R529 [extracellular space] <-> Glucuronide R529 [periplasm]

916. Glucuronate transport in via proton symport Glucuronide R529, periplasmatic
   H+ [periplasm] + Glucuronide R529 [periplasm] -> H+ [cytosol] + Glucuronide R529 [cytosol]

917. beta-glucuronidase reaction product export R529, periplasmatic
   R529 [cytosol] -> R529 [periplasm]

918. R529 diffusion extracellular to periplasm
   R529 [extracellular space] <-> R529 [periplasm]

919. R788 (Fostamatinib) diffusion extracellular to periplasm
   R788 (Fostamatinib) [extracellular space] <-> R788 (Fostamatinib) [periplasm]

920. regorafenib-N-?î?Ö-glucuronide diffusion extracellular to periplasm
   regorafenib-N-ß-glucuronide [extracellular space] <-> regorafenib-N-ß-glucuronide [periplasm]

921. Glucuronate transport in via proton symport regorafenib-glucuronide, periplasmatic
   H+ [periplasm] + regorafenib-N-ß-glucuronide [periplasm] -> H+ [cytosol] + regorafenib-N-ß-glucuronide [cytosol]

922. beta-glucuronidase reaction product export regorafenib, periplasmatic
   Regorafenib [cytosol] -> Regorafenib [periplasm]

923. Regorafenib diffusion extracellular to periplasm
   Regorafenib [extracellular space] <-> Regorafenib [periplasm]

924. Repaglinide Acyl-Beta-D-Glucuronide diffusion extracellular to periplasm
   Repaglinide Acyl-Beta-D-Glucuronide [extracellular space] <-> Repaglinide Acyl-Beta-D-Glucuronide [periplasm]

925. Glucuronate transport in via proton symport Repaglinide Acyl-Beta-D-Glucuronide, periplasmatic
   H+ [periplasm] + Repaglinide Acyl-Beta-D-Glucuronide [periplasm] -> H+ [cytosol] + Repaglinide Acyl-Beta-D-Glucuronide [cytosol]

926. beta-glucuronidase reaction product export Repaglinide, periplasmatic
   Repaglinide [cytosol] -> Repaglinide [periplasm]

927. Repaglinide diffusion extracellular to periplasm
   Repaglinide [extracellular space] <-> Repaglinide [periplasm]

928. Riboflavin diffusion extracellular to periplasm
   Riboflavin [extracellular space] <-> Riboflavin [periplasm]

929. riboflavin transport in via proton symport reversible, periplasmatic
   H+ [periplasm] + Riboflavin [periplasm] <-> H+ [cytosol] + Riboflavin [cytosol]

930. D-ribose diffusion extracellular to periplasm
   D-ribose [extracellular space] <-> D-ribose [periplasm]

931. D-ribose transport via ABC system, periplasmatic, EC 3.6.3.17
   ATP [cytosol] + H2O [cytosol] + D-ribose [periplasm] -> ADP [cytosol] + H+ [cytosol] + phosphate [cytosol] + D-ribose [cytosol]

932. D-ribose transport out via ABC system, periplasmatic
   ATP [cytosol] + H2O [cytosol] + D-ribose [cytosol] -> ADP [cytosol] + H+ [cytosol] + phosphate [cytosol] + D-ribose [periplasm]

933. L-Rhamnose diffusion extracellular to periplasm
   L-Rhamnose [extracellular space] <-> L-Rhamnose [periplasm]

934. L-rhamnose transport via proton symport, periplasmatic
   H+ [periplasm] + L-Rhamnose [periplasm] <-> H+ [cytosol] + L-Rhamnose [cytosol]

935. SKF 104557 Carbamyl Glucuronide diffusion extracellular to periplasm
   SKF 104557 Carbamyl Glucuronide [extracellular space] <-> SKF 104557 Carbamyl Glucuronide [periplasm]

936. Glucuronate transport in via proton symport SKF 104557 Carbamyl Glucuronide, periplasmatic
   H+ [periplasm] + SKF 104557 Carbamyl Glucuronide [periplasm] -> H+ [cytosol] + SKF 104557 Carbamyl Glucuronide [cytosol]

Subsystem: Transport, periplasmatic